One subsystem of L_lactis_310 (DriesClose/Validation-PaRMMoSaHN), a genome-scale metabolic model of an organism or community that the file does not name: 13 reactions and 4 genes.

1. quinone reductase, EC 7.1.1.2, 1.6.5.3
   H+ + NADH + Menaquinone 7 => NAD + mql7  (cytosol)
   Genes: MAHDIM_00650 or MAHDIM_02340

2. NADH:ubiquinone oxidoreductase, EC 7.1.1.2, 1.6.5.3
   H+ + NADH + Q => NAD + QH2  (cytosol)
   Genes: MAHDIM_02340 or MAHDIM_04855 or MAHDIM_04860

3. NADH dehydrogenase (ubiquinone-8 & 3 protons) (periplasm), EC 7.1.1.2, 1.6.5.3
   5 H+ [cytosol] + NADH [cytosol] + Ubiquinone-8 [cytosol] <=> NAD [cytosol] + 4 H+ [extracellular space] + Ubiquinol-8 [cytosol]
   Genes: MAHDIM_02340

4. dihydronicotinamide adenine dinucleotide-coenzyme Q reductase, EC 7.1.1.2, 1.6.5.3
   H+ + NADH + Ubiquinone-8 => NAD + Ubiquinol-8  (cytosol)
   Genes: MAHDIM_02340

5. Complex I dehydrogenase, EC 7.1.1.2, 1.6.5.3
   H+ + NADH + Ubiquinone-6 => NAD + Ubiquinol-6  (cytosol)
   Genes: MAHDIM_02340

6. NADH dehydrogenase (menaquinone-7 & 4 protons), EC 7.1.1.2, 1.6.5.3
   5 H+ [cytosol] + NADH [cytosol] + Menaquinone 7 [cytosol] => NAD [cytosol] + 4 H+ [extracellular space] + mql7 [cytosol]
   Genes: MAHDIM_02340

7. NADH dehydrogenase (methylmenaquinone-7 & 4 protons), EC 7.1.1.2, 1.6.5.3
   5 H+ [cytosol] + NADH [cytosol] + methylmenaquinone 7 [cytosol] <=> NAD [cytosol] + 4 H+ [extracellular space] + methymenaquinol 7 [cytosol]
   Genes: MAHDIM_02340

8. NADH dehydrogenase (menaquinone-8 & 0 protons), EC 7.1.1.2, 1.6.5.3
   H+ + NADH + Menaquinone 8 => NAD + Menaquinol 8  (cytosol)
   Genes: MAHDIM_02340

9. NADH dehydrogenase (menaquinone-8 & 3 protons) (periplasm), EC 7.1.1.2, 1.6.5.3
   NAD [cytosol] + 3 H+ [extracellular space] + Menaquinol 8 [cytosol] => 4 H+ [cytosol] + NADH [cytosol] + Menaquinone 8 [cytosol]
   Genes: MAHDIM_02340

10. NADH dehydrogenase (menaquinone-8 & 2 protons), EC 7.1.1.2, 1.6.5.3
   3 H+ [cytosol] + NADH [cytosol] + Menaquinone 8 [cytosol] => NAD [cytosol] + 2 H+ [extracellular space] + Menaquinol 8 [cytosol]
   Genes: MAHDIM_02340

11. NADH dehydrogenase (demethylmenaquinone-8 & 3 protons) (periplasm), EC 7.1.1.2, 1.6.5.3
   NAD [cytosol] + 3 H+ [extracellular space] + 2-Demethylmenaquinol 8 [cytosol] => 4 H+ [cytosol] + NADH [cytosol] + 2-Demethylmenaquinone 8 [cytosol]
   Genes: MAHDIM_02340

12. quinone reductase, EC 7.1.1.2, 1.6.5.3
   H+ + NADH + 2-Demethylmenaquinone 8 => NAD + 2-Demethylmenaquinol 8  (cytosol)
   Genes: MAHDIM_00650 or MAHDIM_02340

13. NADH dehydrogenase (demethylmenaquinone-8 & 2.8 protons), EC 7.1.1.2, 1.6.5.3
   3.8 H+ [cytosol] + NADH [cytosol] + 2-Demethylmenaquinone 8 [cytosol] => NAD [cytosol] + 2.8 H+ [extracellular space] + 2-Demethylmenaquinol 8 [cytosol]
   Genes: MAHDIM_02340

Genes: MAHDIM_00650, MAHDIM_02340, MAHDIM_04855, MAHDIM_04860

Subsystem: NADH to cytochrome bo oxidase electron transfer I